Ubiquinone and other terpenoid-quinone biosynthesis in uncultured Ruminococcus sp.
Subsystem of 165186.0 (lanl/friendlyNets), a genome-scale metabolic model of uncultured Ruminococcus sp.. It holds 11 reactions and 16 genes.
The model file names no subsystems; reactions are grouped by the subsystem or pathway that their identifiers have in BiGG, VMH, KEGG or MetaCyc, so a group may be only a fragment of its pathway.

reaction | equation | compartment | EC | gene rule | PMID
L-Tyrosine:2-oxoglutarate aminotransferase | 2-Oxoglutarate + L-Tyrosine ⇌ L-Glutamate + p-hydroxyphenylpyruvate | cytosol | 2.6.1.1, 2.6.1.5, 2.6.1.57 | SCJ64679.1 or SCI99784.1 or SCI51689.1 or SCJ38358.1 or SCJ64679.1 or SCJ38358.1 or SCJ36023.1 or SCI64606.1 or SCI82064.1 or SCI99784.1 or SCJ10580.1 or SCI15360.1 or SCI13839.1 or SCI81721.1 or SCI51689.1 or SCJ09437.1 or SCI51707.1 or SCJ07492.1 or SCI14984.1 or SCJ64679.1 or SCI99784.1 or SCI51689.1 or SCJ38358.1 | -
chorismate pyruvate-lyase (4-hydroxybenzoate-forming) | Chorismate → 4-Hydroxybenzoate + Pyruvate | cytosol | 4.1.3.40 | - | -
all-trans-octaprenyl-diphosphate:4-hydroxybenzoate 3-octaprenyltransferase | 4-Hydroxybenzoate + Farnesylfarnesylgeraniol → 3-Octaprenyl-4-hydroxybenzoate + PPi + H+ | cytosol | 2.5.1.-, 2.5.1.39 | - | -
Chorismate hydroxymutase | Chorismate → Isochorismate | cytosol | 5.4.4.2, 5.4.99.6 | - | -
2-succinyl-5-enolpyruvyl-6-hydroxy-3-cyclohexene-1-carboxylate synthase | Isochorismate + 2-Oxoglutarate + H+ → CO2 + 2-Succinyl-5-enolpyruvyl-6-hydroxy-3-cyclohexene-1-carboxylate | cytosol | 2.2.1.9 | - | -
2-succinyl-6-hydroxy-2,4-cyclohexadiene-1-carboxylate synthase | 2-Succinyl-5-enolpyruvyl-6-hydroxy-3-cyclohexene-1-carboxylate → SHCHC + Pyruvate | cytosol | 4.2.99.20 | - | -
(1R,6R)-6-hydroxy-2-succinylcyclohexa-2,4-diene-1-carboxylate hydrolyase (2-succinylbenzoate-forming) | SHCHC → H2O + Succinylbenzoate | cytosol | 4.2.1.113 | - | -
O-Succinylbenzoate:CoA ligase (AMP-forming) | Succinylbenzoate + ATP + CoA → PPi + AMP + H+ + Succinylbenzoyl-CoA | cytosol | 6.2.1.26 | - | -
rxn03396 | 2-Octaprenyl-6-methoxyphenol + NADPH + O2 → H2O + NADP + H+ + 2-Octaprenyl-6-methoxy-1,4-benzoquinone | cytosol | 1.14.13.- | - | -
rxn03397_c0 | 2-Octaprenyl-6-methoxy-1,4-benzoquinone + S-Adenosyl-L-methionine → 2-Octaprenyl-3-methyl-6-methoxy-1,4-benzoquinone + S-Adenosyl-homocysteine + H+ | cytosol | 2.1.1.201 | SCJ39752.1 | -
2-Octaprenyl-3-methyl-6-methoxy-1,4-benzoquinone ,NADPH2:oxygen oxidoreductase | NADPH + O2 + H+ + 2-Octaprenyl-3-methyl-6-methoxy-1,4-benzoquinone → 2-Octaprenyl-3-methyl-5-hydroxy-6-methoxy-1,4-benzoquinone + H2O + NADP | cytosol | 1.14.13.- | - | -

Genes: SCJ39752.1, SCJ64679.1, SCI99784.1, SCI51689.1, SCJ38358.1, SCJ36023.1, SCI64606.1, SCI82064.1, SCJ10580.1, SCI15360.1, SCI13839.1, SCI81721.1, SCJ09437.1, SCI51707.1, SCJ07492.1, SCI14984.1